Xenobiotic tolerance in an organism or community that the file does not name
Subsystem of SRR9275136.asm1 (Gibbons-Lab/2021_microbiome_course_data), a genome-scale metabolic model of an organism or community that the file does not name. It holds 10 reactions and 1 gene.
The model file names no subsystems; reactions are grouped by the subsystem or pathway that their identifiers have in BiGG, VMH, KEGG or MetaCyc, so a group may be only a fragment of its pathway.

1. TNT nitroreductase 4 Hydroxylamino 2 6 dinitrotoluene
   H+ + 2 NADPH + 2 4 6 Trinitrotoluene => 4 Hydroxylamino 2 6 dinitrotoluene + H2O + 2 NADP+  (cytosol)
   Genes: k141_7_26

2. 2 4 6 dinitrotoluene meisenheimer dihydrideTNT derived hydroxylamines condensation
   4 Hydroxylamino 2 6 dinitrotoluene + 2 4 6 trinitrotoluene Meisenheimer dihydride complex => N N bis 3 5 dinitrotolyl amine + H2O + Nitrite  (cytosol)
   Genes: none (spontaneous)

3. N N bis 3 5 dinitrotolyl  amine extrusion pump
   N N bis 3 5 dinitrotolyl amine [cytosol] + H+ [periplasm] => N N bis 3 5 dinitrotolyl amine [extracellular space] + H+ [cytosol]

4. TNT nitroreductase 4 Hydroxylamino 2 6 dinitrotoluene
   H+ + 2 NADH + 2 4 6 Trinitrotoluene => 4 Hydroxylamino 2 6 dinitrotoluene + H2O + 2 NAD+  (cytosol)
   Genes: k141_7_26

5. TNT nitroreductase 2 Hydroxylamino 4 6 dinitrotoluene
   H+ + 2 NADPH + 2 4 6 Trinitrotoluene => 2 Hydroxylamino 4 6 dinitrotoluene + H2O + 2 NADP+  (cytosol)
   Genes: k141_7_26

6. 2 4 6 dinitrotoluene meisenheimer dihydrideTNT derived hydroxylamines condensation
   2 Hydroxylamino 4 6 dinitrotoluene + 2 4 6 trinitrotoluene Meisenheimer dihydride complex => N 2 methyl 3 5 dinitrophenyl 4 methyl 3 5 dinitroaniline + H2O + Nitrite  (cytosol)
   Genes: none (spontaneous)

7. N  2 methyl 3 5 dinitrophenyl  4 methyl 3 5 dinitroaniline extrusion pump
   N 2 methyl 3 5 dinitrophenyl 4 methyl 3 5 dinitroaniline [cytosol] + H+ [periplasm] => N 2 methyl 3 5 dinitrophenyl 4 methyl 3 5 dinitroaniline [extracellular space] + H+ [cytosol]

8. TNT nitroreductase 2 Hydroxylamino 4 6 dinitrotoluene
   H+ + 2 NADH + 2 4 6 Trinitrotoluene => 2 Hydroxylamino 4 6 dinitrotoluene + H2O + 2 NAD+  (cytosol)
   Genes: k141_7_26

9. TNT nitroreductase Meisenheimer monohydride complex forming
   H+ + NADPH + 2 2 4 6 Trinitrotoluene => NADP+ + 2 2 4 6 Trinitrotoluene Meisenheimer monohydride complex  (cytosol)
   Genes: k141_7_26

10. TNT nitroreductase Meisenheimer dihydride complex forming
   H+ + NADPH + 2 2 4 6 Trinitrotoluene Meisenheimer monohydride complex => NADP+ + 2 2 4 6 trinitrotoluene Meisenheimer dihydride complex  (cytosol)
   Genes: k141_7_26